Cardiolipin Biosynthesis CL(a-13:0/i-16:0/a-13:0/i-20:0) (SMP0046577, PW047483)

Organism: Homo sapiens
Category: Disease

Summary
Cardiolipin (CL) is an important component of the inner mitochondrial membrane where it constitutes about 20% of the total lipid composition. It is essential for the optimal function of numerous enzymes that are involved in mitochondrial energy metabolism. (Wikipedia) Cardiolipin biosynthesis occurs mainly in the mitochondria, but there also exists an alternative synthesis route for CDP-diacylglycerol that takes place in the endoplasmic reticulum. This second route may supplement this pathway. All membrane-localized enzymes are coloured dark green in the image. First, dihydroxyacetone phosphate (or glycerone phosphate) from glycolysis is used by the cytosolic enzyme glycerol-3-phosphate dehydrogenase [NAD(+)] to synthesize sn-glycerol 3-phosphate. Second, the mitochondrial outer membrane enzyme glycerol-3-phosphate acyltransferase esterifies an acyl-group to the sn-1 position of sn-glycerol 3-phosphate to form 1-acyl-sn-glycerol 3-phosphate (lysophosphatidic acid or LPA). Third, the enzyme 1-acyl-sn-glycerol-3-phosphate acyltransferase converts LPA into phosphatidic acid (PA or 1,2-diacyl-sn-glycerol 3-phosphate) by esterifying an acyl-group to the sn-2 position of the glycerol backbone. PA is then transferred to the inner mitochondrial membrane to continue cardiolipin synthesis. Fourth, magnesium-dependent phosphatidate cytidylyltransferase catalyzes the conversion of PA into CDP-diacylglycerol. Fifth, CDP-diacylglycerol--glycerol-3-phosphate 3-phosphatidyltransferase synthesizes phosphatidylglycerophosphate (PGP). Sixth, phosphatidylglycerophosphatase and protein-tyrosine phosphatase dephosphorylates PGP to form phosphatidylglycerol (PG). Last, cardiolipin synthase catalyzes the synthesis of cardiolipin by transferring a phosphatidyl group from a second CDP-diacylglycerol to PG. It requires a divalent metal cation cofactor. Newly synthesized cardiolipins undergo remodeling, a process carried out by the enzyme tafazzin. A mutated tafazzin gene disrupts this post-synthetic remodeling and causes Barth syndrome (BTHS), an X-linked human disease (PMID: 16973164). BTHS patients seem to lack acyl specificity and consequently, many potential cardiolipin species can exist (PMID: 16226238).

Steps
1. NADH + Dihydroxyacetone phosphate + Hydrogen Ion => NAD + Glycerol 3-phosphate; enzyme: Glycerol-3-phosphate dehydrogenase [NAD(+)], cytoplasmic (GPD1)
2. Anteisotridecanoyl-CoA + Glycerol 3-phosphate => Coenzyme A + LPA(a-13:0/0:0); enzyme: Glycerol-3-phosphate acyltransferase 1, mitochondrial (GPAM)
3. Isohexadecanoyl-CoA + LPA(a-13:0/0:0) => Coenzyme A + PA(a-13:0/i-16:0); enzyme: 1-acyl-sn-glycerol-3-phosphate acyltransferase epsilon (AGPAT5)
4. Cytidine triphosphate + PA(a-13:0/i-16:0) => CDP-DG(a-13:0/i-16:0) + Pyrophosphate; enzyme: Phosphatidate cytidylyltransferase 2 (CDS2); EC 2.7.7.41
5. CDP-DG(a-13:0/i-16:0) + Glycerol 3-phosphate => Cytidine monophosphate + PGP(a-13:0/i-16:0); enzyme: CDP-diacylglycerol--glycerol-3-phosphate 3-phosphatidyltransferase, mitochondrial (PGS1); EC 2.7.8.5
6. Water + PGP(a-13:0/i-16:0) => Phosphate + PG(a-13:0/i-16:0); enzyme: Phosphatidylglycerophosphatase and protein-tyrosine phosphatase 1 (PTPMT1)
7. CDP-DG(a-13:0/i-20:0) + PG(a-13:0/i-16:0) => Cytidine monophosphate + CL(a-13:0/i-16:0/a-13:0/i-20:0); enzyme: Cardiolipin synthase (CRLS1)

Linked pathways
Glycolysis via Dihydroxyacetone phosphate

Proteins
Phosphatidate cytidylyltransferase 2 (CDS2, O95674); Cardiolipin synthase (CRLS1, Q9UJA2); CDP-diacylglycerol--glycerol-3-phosphate 3-phosphatidyltransferase, mitochondrial (PGS1, Q32NB8); Glycerol-3-phosphate acyltransferase 1, mitochondrial (GPAM, Q9HCL2); Glycerol-3-phosphate dehydrogenase [NAD(+)], cytoplasmic (GPD1, P21695); Phosphatidylglycerophosphatase and protein-tyrosine phosphatase 1 (PTPMT1, Q8WUK0); 1-acyl-sn-glycerol-3-phosphate acyltransferase epsilon (AGPAT5, Q9NUQ2)

Metabolites
Anteisotridecanoyl-CoA; CDP-DG(a-13:0/i-16:0); CDP-DG(a-13:0/i-20:0); CL(a-13:0/i-16:0/a-13:0/i-20:0); Coenzyme A; Cytidine monophosphate; Cytidine triphosphate; Dihydroxyacetone phosphate; Glycerol 3-phosphate; Hydrogen Ion; Isohexadecanoyl-CoA; LPA(a-13:0/0:0); NAD; NADH; PA(a-13:0/i-16:0); PG(a-13:0/i-16:0); PGP(a-13:0/i-16:0); Phosphate; Pyrophosphate; Water

References
PMID 16678169, PMID 21173190, PMID 22409430, PMID 18238778, PMID 16460752, PMID 24549054, PMID 7772607, PMID 14702039, PMID 17974005